Histidine metabolism in an organism or community that the file does not name
Subsystem of FNEB6-bin-4_model_KBase_model (celawson87/reverseEcology), a genome-scale metabolic model of an organism or community that the file does not name. It holds 17 reactions and 30 genes.
The model file names no subsystems; reactions are grouped by the subsystem or pathway that their identifiers have in BiGG, VMH, KEGG or MetaCyc, so a group may be only a fragment of its pathway.

1. 5-Amino-2-oxopentanoate:2-oxoglutarate aminotransferase (rxn02320_c0), EC 2.6.1.9
   2-Oxoglutarate + L-histidinol-phosphate <=> L-Glutamate + imidazole acetol-phosphate  (cytosol_0)
   Genes: (FNEB6-bin-4.genome.CDS.3835) and (FNEB6-bin-4.genome.CDS.2927)

2. N-Formimino-L-glutamate formiminohydrolase (rxn01639_c0), EC 3.5.3.8
   L-Glutamate + Formamide => H2O + N-Formimino-L-glutamate  (cytosol_0)
   Genes: ((FNEB6-bin-4.genome.CDS.4319)) or ((FNEB6-bin-4.genome.CDS.3245))

3. 5-Formiminotetrahydrofolate:L-glutamate N-formiminotransferase (rxn01641_c0), EC 2.1.2.5
   L-Glutamate + 5-Formiminotetrahydrofolate <=> Tetrahydrofolate + N-Formimino-L-glutamate  (cytosol_0)
   Genes: FNEB6-bin-4.genome.CDS.3907

4. 1 5 phospho D ribosyl ATP diphosphate phospho alpha D ribosyl transferase (rxn00789_c0), EC 2.4.2.17
   ATP + PRPP => PPi + H+ + Phosphoribosyl-ATP  (cytosol_0)
   Genes: FNEB6-bin-4.genome.CDS.3901

5. Phosphoribosyl-ATP pyrophosphohydrolase (rxn02834_c0), EC 3.6.1.31
   H2O + Phosphoribosyl-ATP => PPi + 2 H+ + Phosphoribosyl-AMP  (cytosol_0)
   Genes: (FNEB6-bin-4.genome.CDS.3902) and (FNEB6-bin-4.genome.CDS.3899)

6. 1-(5-phospho-D-ribosyl)-AMP 1,6-hydrolase (rxn02835_c0), EC 3.5.4.19
   H2O + Phosphoribosyl-AMP <=> phosphoribosylformiminoaicar-phosphate  (cytosol_0)
   Genes: ((FNEB6-bin-4.genome.CDS.3899) and (FNEB6-bin-4.genome.CDS.3902)) or ((FNEB6-bin-4.genome.CDS.4997))

7. N 5 Phospho D ribosylformimino 5 amino 1 5 phospho D ribosyl 4 imidazolecarboxamide ketol isomerase (rxn03175_c0), EC 5.3.1.16
   H+ + phosphoribosylformiminoaicar-phosphate <=> phosphoribulosylformimino-AICAR-phosphate  (cytosol_0)
   Genes: FNEB6-bin-4.genome.CDS.3832

8. Imidazole-glycerol-3-phosphate synthase (rxn03135_c0), EC 2.4.2.-, 4.1.3.-, 4.3.2.10
   L-Glutamine + phosphoribulosylformimino-AICAR-phosphate => L-Glutamate + 2 H+ + D-erythro-imidazol-glycerol-phosphate + AICAR  (cytosol_0)
   Genes: (FNEB6-bin-4.genome.CDS.3900) and (FNEB6-bin-4.genome.CDS.3833)

9. D-erythro-1-(Imidazol-4-yl)glycerol 3-phosphate hydro-lyase (rxn02473_c0), EC 4.2.1.19
   D-erythro-imidazol-glycerol-phosphate => H2O + imidazole acetol-phosphate  (cytosol_0)
   Genes: ((FNEB6-bin-4.genome.CDS.3834)) or ((FNEB6-bin-4.genome.CDS.3744))

10. L-Histidinol-phosphate phosphohydrolase (rxn02160_c0), EC 3.1.3.15
   H2O + L-histidinol-phosphate => Phosphate + L-Histidinol  (cytosol_0)
   Genes: FNEB6-bin-4.genome.CDS.4244

11. L-Histidinol:NAD+ oxidoreductase (rxn02159_c0), EC 1.1.1.23
   NAD + L-Histidinol <=> NADH + H+ + L-Histidinal  (cytosol_0)
   Genes: ((FNEB6-bin-4.genome.CDS.4056 or FNEB6-bin-4.genome.CDS.5153)) or ((FNEB6-bin-4.genome.CDS.5153 or FNEB6-bin-4.genome.CDS.4056))

12. L-Histidinal:NAD+ oxidoreductase (rxn00863_c0), EC 1.1.1.23
   H2O + NAD + L-Histidinal => NADH + 2 H+ + L-Histidine  (cytosol_0)
   Genes: ((FNEB6-bin-4.genome.CDS.4056 or FNEB6-bin-4.genome.CDS.5153)) or ((FNEB6-bin-4.genome.CDS.4056 or FNEB6-bin-4.genome.CDS.5153))

13. L histidine ammonia lyase urocanate forming (rxn00867_c0), EC 4.3.1.3
   L-Histidine => NH3 + Urocanate  (cytosol_0)
   Genes: FNEB6-bin-4.genome.CDS.4321

14. 4,5-Dihydro-4-oxo-5-imidazolepropanoate hydro-lyase (rxn02085_c0), EC 4.2.1.49
   H+ + 4-Imidazolone-5-propanoate <=> H2O + Urocanate  (cytosol_0)
   Genes: FNEB6-bin-4.genome.CDS.4320

15. 4-imidazolone-5-propanoate amidohydrolase (rxn01642_c0), EC 3.5.2.7
   H2O + H+ + 4-Imidazolone-5-propanoate => N-Formimino-L-glutamate  (cytosol_0)
   Genes: ((FNEB6-bin-4.genome.CDS.4318)) or ((FNEB6-bin-4.genome.CDS.4215))

16. N-Formyl-L-aspartate amidohydrolase (rxn00376_c0), EC 3.5.1.15, 3.5.1.8
   H2O + N-Formyl-L-aspartate <=> L-Aspartate + Formate  (cytosol_0)
   Genes: FNEB6-bin-4.genome.CDS.3616

17. Imidazole acetaldehyde:NAD+ oxidoreductase (rxn02853_c0), EC 1.2.1.3
   H2O + NAD + Imidazole acetaldehyde => NADH + 2 H+ + 4-Imidazoleacetate  (cytosol_0)
   Genes: FNEB6-bin-4.genome.CDS.4131 or FNEB6-bin-4.genome.CDS.4559 or FNEB6-bin-4.genome.CDS.4659 or FNEB6-bin-4.genome.CDS.4132 or FNEB6-bin-4.genome.CDS.4571 or FNEB6-bin-4.genome.CDS.3857 or FNEB6-bin-4.genome.CDS.4566 or FNEB6-bin-4.genome.CDS.4089

Genes: FNEB6-bin-4.genome.CDS.3835, FNEB6-bin-4.genome.CDS.2927, FNEB6-bin-4.genome.CDS.4321, FNEB6-bin-4.genome.CDS.3901, FNEB6-bin-4.genome.CDS.4244, FNEB6-bin-4.genome.CDS.4056, FNEB6-bin-4.genome.CDS.5153, FNEB6-bin-4.genome.CDS.3899, FNEB6-bin-4.genome.CDS.3902, FNEB6-bin-4.genome.CDS.4997, FNEB6-bin-4.genome.CDS.3832, FNEB6-bin-4.genome.CDS.4318, FNEB6-bin-4.genome.CDS.4215, FNEB6-bin-4.genome.CDS.3616, FNEB6-bin-4.genome.CDS.3900, FNEB6-bin-4.genome.CDS.3833, FNEB6-bin-4.genome.CDS.4131, FNEB6-bin-4.genome.CDS.4559, FNEB6-bin-4.genome.CDS.4659, FNEB6-bin-4.genome.CDS.4132, FNEB6-bin-4.genome.CDS.4571, FNEB6-bin-4.genome.CDS.3857, FNEB6-bin-4.genome.CDS.4566, FNEB6-bin-4.genome.CDS.4089, FNEB6-bin-4.genome.CDS.4319, FNEB6-bin-4.genome.CDS.3245, FNEB6-bin-4.genome.CDS.4320, FNEB6-bin-4.genome.CDS.3834, FNEB6-bin-4.genome.CDS.3744, FNEB6-bin-4.genome.CDS.3907